Fatty acid biosynthesis in Acetobacterium woodii DSM 1030
Subsystem of KBase model GCF_000247605.1, a genome-scale metabolic model of Acetobacterium woodii DSM 1030. It holds 20 reactions and 19 genes.
The model file names no subsystems; reactions are grouped by the subsystem or pathway that their identifiers have in BiGG, VMH, KEGG or MetaCyc, so a group may be only a fragment of its pathway.

reaction | equation | compartment | EC | gene rule | PMID
biotin-carboxyl-carrier-protein:carbon-dioxide ligase (ADP-forming) | ATP + H2CO3 + Holo-[carboxylase] ⇌ ADP + Phosphate + H+ + Carboxybiotin-carboxyl-carrier protein | cytosol | 6.3.4.14 | AWO_RS09865 and AWO_RS09855 and AWO_RS00330 | -
[Acyl-carrier-protein] acetyltransferase | CoA + H+ + hexadecanoyl-acp ⇌ Palmitoyl-CoA + ACP | cytosol | - | AWO_RS09880 | -
Malonyl-CoA:[acyl-carrier-protein] S-malonyltransferase | H+ + Malonyl-CoA + ACP ⇌ CoA + Malonyl-acyl-carrierprotein- | cytosol | 2.3.1.39, 2.3.1.85, 2.3.1.86 | AWO_RS09880 | -
butyryl-[acyl-carrier protein]:malonyl-[acyl-carrier-protein] C-acyltransferase (decarboxylating) | Butyryl-ACP + Malonyl-acyl-carrierprotein- → CO2 + 3-Oxohexanoyl-[acp] + ACP | cytosol | 2.3.1.179, 2.3.1.180, 2.3.1.41 | AWO_RS09870 and AWO_RS09895 | -
(3R)-3-Hydroxyhexanoyl-[acyl-carrier-protein]:NADP+ oxidoreductase | NADP + D-3-Hydroxyhexanoyl-[acp] ⇌ NADPH + 3-Oxohexanoyl-[acp] | cytosol | 1.1.1.100, 2.3.1.85, 2.3.1.86 | AWO_RS09875 and AWO_RS09120 and AWO_RS16205 and AWO_RS06855 and AWO_RS11835 and AWO_RS12030 and AWO_RS06250 and AWO_RS12020 and AWO_RS06395 and AWO_RS09460 | -
acetyl-CoA:[acyl-carrier-protein] S-acetyltransferase | Acetyl-CoA + ACP ⇌ CoA + Acetyl-ACP | cytosol | 2.3.1.179, 2.3.1.180, 2.3.1.38 | AWO_RS09870 and AWO_RS09895 | -
Acyl-[acyl-carrier-protein]:malonyl-[acyl-carrier-protein] C-acyltransferase (decarboxylating) | Malonyl-acyl-carrierprotein- + Acetyl-ACP → CO2 + Acetoacetyl-ACP + ACP | cytosol | 2.3.1.179, 2.3.1.180, 2.3.1.41 | AWO_RS09870 and AWO_RS09895 | -
(3R)-3-Hydroxybutanoyl-[acyl-carrier protein]:NADP+ oxidoreductase | NADP + (R)-3-Hydroxybutanoyl-[acyl-carrier protein] ⇌ NADPH + Acetoacetyl-ACP | cytosol | 1.1.1.100, 2.3.1.85, 2.3.1.86 | AWO_RS09875 and AWO_RS09120 and AWO_RS16205 and AWO_RS06855 and AWO_RS11835 and AWO_RS12030 and AWO_RS06250 and AWO_RS12020 and AWO_RS06395 and AWO_RS09460 | -
hexanoyl-[acyl-carrier protein]:malonyl-[acyl-carrier-protein] C-acyltransferase (decarboxylating) | H+ + Hexanoyl-ACP + Malonyl-acyl-carrierprotein- → CO2 + 3-oxooctanoyl-acp + ACP | cytosol | 2.3.1.179, 2.3.1.180, 2.3.1.41 | AWO_RS09870 and AWO_RS09895 | -
(3R)-3-Hydroxyoctanoyl-[acyl-carrier-protein]:NADP+ oxidoreductase | NADP + (R)-3-Hydroxyoctanoyl-[acyl-carrier protein] ⇌ NADPH + H+ + 3-oxooctanoyl-acp | cytosol | 1.1.1.100, 2.3.1.85, 2.3.1.86 | AWO_RS09875 and AWO_RS09120 and AWO_RS16205 and AWO_RS06855 and AWO_RS11835 and AWO_RS12030 and AWO_RS06250 and AWO_RS12020 and AWO_RS06395 and AWO_RS09460 | -
Decanoyl-[acyl-carrier protein]:malonyl-[acyl-carrier-protein] C-acyltransferase (decarboxylating) | Decanoyl-ACP + Malonyl-acyl-carrierprotein- → CO2 + 3-oxododecanoyl-acp + ACP | cytosol | 2.3.1.179, 2.3.1.180, 2.3.1.41 | AWO_RS09870 and AWO_RS09895 | -
(3R)-3-Hydroxydodecanoyl-[acyl-carrier-protein]:NADP+ oxidoreductase | NADP + D-3-Hydroxydodecanoyl-[acp] ⇌ NADPH + 3-oxododecanoyl-acp | cytosol | 1.1.1.100, 2.3.1.85, 2.3.1.86 | AWO_RS09875 and AWO_RS09120 and AWO_RS16205 and AWO_RS06855 and AWO_RS11835 and AWO_RS12030 and AWO_RS06250 and AWO_RS12020 and AWO_RS06395 and AWO_RS09460 | -
dodecanoyl-[acyl-carrier-protein]:malonyl-[acyl-carrier-protein] C-acyltransferase (decarboxylating) | Dodecanoyl-ACP + Malonyl-acyl-carrierprotein- → CO2 + 3-oxotetradecanoyl-acp + ACP | cytosol | 2.3.1.179, 2.3.1.180, 2.3.1.41 | AWO_RS09870 and AWO_RS09895 | -
(3R)-3-Hydroxytetradecanoyl-[acyl-carrier-protein]:NADP+ oxidoreductase | NADP + HMA ⇌ NADPH + 3-oxotetradecanoyl-acp | cytosol | 1.1.1.100, 2.3.1.85, 2.3.1.86 | AWO_RS09875 and AWO_RS09120 and AWO_RS16205 and AWO_RS06855 and AWO_RS11835 and AWO_RS12030 and AWO_RS06250 and AWO_RS12020 and AWO_RS06395 and AWO_RS09460 | -
Tetradecanoyl-[acyl-carrier protein]:malonyl-[acyl-carrier-protein] C-acyltransferase (decarboxylating) | Myristoyl-ACP + Malonyl-acyl-carrierprotein- → CO2 + 3-oxohexadecanoyl-acp + ACP | cytosol | 2.3.1.179, 2.3.1.180, 2.3.1.41 | AWO_RS09870 and AWO_RS09895 | -
(3R)-3-Hydroxypalmitoyl-[acyl-carrier-protein]:NADP+ oxidoreductase | NADP + R-3-hydroxypalmitoyl-acyl-carrierprotein- ⇌ NADPH + 3-oxohexadecanoyl-acp | cytosol | 1.1.1.100, 2.3.1.85, 2.3.1.86 | AWO_RS09875 and AWO_RS09120 and AWO_RS16205 and AWO_RS06855 and AWO_RS11835 and AWO_RS12030 and AWO_RS06250 and AWO_RS12020 and AWO_RS06395 and AWO_RS09460 | -
Octanoyl-[acyl-carrier protein]:malonyl-[acyl-carrier-protein] C-acyltransferase (decarboxylating) | Octanoyl-ACP + Malonyl-acyl-carrierprotein- → CO2 + 3-oxodecanoyl-acp + ACP | cytosol | 2.3.1.179, 2.3.1.180, 2.3.1.41 | AWO_RS09870 and AWO_RS09895 | -
(3R)-3-Hydroxydecanoyl-[acyl-carrier-protein]:NADP+ oxidoreductase | NADP + (R)-3-Hydroxydecanoyl-[acyl-carrier protein] ⇌ NADPH + H+ + 3-oxodecanoyl-acp | cytosol | 1.1.1.100, 2.3.1.85, 2.3.1.86 | AWO_RS09875 and AWO_RS09120 and AWO_RS16205 and AWO_RS06855 and AWO_RS11835 and AWO_RS12030 and AWO_RS06250 and AWO_RS12020 and AWO_RS06395 and AWO_RS09460 | -
fatty-acid--CoA ligase (hexadecenoate), peroxisomal | ATP + CoA + hexadecenoate → PPi + AMP + Hexadecenoyl-CoA | cytosol | - | AWO_RS09625 and AWO_RS08090 and AWO_RS11840 | -
Palmitate:CoA ligase (AMP-forming) | ATP + CoA + Palmitate → PPi + AMP + H+ + Palmitoyl-CoA | cytosol | 6.2.1.3 | AWO_RS11840 and AWO_RS08090 and AWO_RS09625 | -

Genes: AWO_RS09870, AWO_RS09895, AWO_RS09865, AWO_RS09855, AWO_RS00330, AWO_RS09880, AWO_RS09875, AWO_RS09120, AWO_RS16205, AWO_RS06855, AWO_RS11835, AWO_RS12030, AWO_RS06250, AWO_RS12020, AWO_RS06395, AWO_RS09460, AWO_RS09625, AWO_RS08090, AWO_RS11840